Organism: Bos taurus
Category: Metabolic

## Description
A triglyceride (TG, triacylglycerol, TAG, or triacylglyceride) is an ester derived from glycerol and three fatty acids. Triglycerides are the main constituents of body fat in humans and other animals, as well as vegetable fat. They are also present in the blood to enable the bidirectional transference of adipose fat and blood glucose from the liver, and are a major component of human skin oils (Wikipedia). De novo biosynthesis of triglycerides is also known as the phosphatidic acid pathway, and it is mainly associated with the liver and adipose tissue. All membrane-localized enzymes are coloured dark green in the image. First, dihydroxyacetone phosphate (or glycerone phosphate) from glycolysis is used by the cytosolic enzyme glycerol-3-phosphate dehydrogenase [NAD(+)] to synthesize sn-glycerol 3-phosphate. Second, the mitochondrial outer membrane enzyme glycerol-3-phosphate acyltransferase esterifies an acyl-group to the sn-1 position of sn-glycerol 3-phosphate to form 1-acyl-sn-glycerol 3-phosphate (lysophosphatidic acid or LPA). The next three steps are localized to the endoplasmic reticulum membrane. The enzyme 1-acyl-sn-glycerol-3-phosphate acyltransferase converts LPA into phosphatidic acid (1,2-diacyl-sn-glycerol 3-phosphate) by esterifying an acyl-group to the sn-2 position of the glycerol backbone. Next, magnesium-dependent phosphatidate phosphatase catalyzes the conversion of phosphatidic acid into diacylglycerol. Last, the enzyme diacylglycerol O-acyltransferase synthesizes triacylglycerol from diacylglycerol and a fatty acyl-CoA.

## Proteins
Glycerol-3-phosphate dehydrogenase [NAD(+)], cytoplasmic (GPD1, Q5EA88); Dihydroxyacetone phosphate acyltransferase (GNPAT, A4IF87); Lipin 1 (LPIN1, E1BPE8); Diacylglycerol O-acyltransferase 1 (DGAT1, Q8MK44); 1-acyl-sn-glycerol-3-phosphate acyltransferase alpha (AGPAT1, Q95JH2)

## Metabolites
Coenzyme A; DG(16:1(9Z)/18:3(6Z,9Z,12Z)/0:0); Dihydroxyacetone phosphate; Eicosadienoyl-CoA; Glycerol 3-phosphate; Hydrogen Ion; LPA(16:1(9Z)/0:0); NAD; NADH; PA(16:1(9Z)/18:3(6Z,9Z,12Z)); Palmitoleyl-CoA; Phosphate; TG(16:1(9Z)/18:3(6Z,9Z,12Z)/20:2(11Z,14Z)); Water; gamma-Linolenoyl-CoA

## Reactions
1. NADH + Dihydroxyacetone phosphate + Hydrogen Ion => NAD + Glycerol 3-phosphate; catalysed by Glycerol-3-phosphate dehydrogenase [NAD(+)], cytoplasmic (GPD1)
2. Palmitoleyl-CoA + Glycerol 3-phosphate => Coenzyme A + LPA(16:1(9Z)/0:0); catalysed by Dihydroxyacetone phosphate acyltransferase (GNPAT)
3. Transport: LPA(16:1(9Z)/0:0) [Mitochondrial Outer Membrane] => LPA(16:1(9Z)/0:0) [Endoplasmic Reticulum Membrane]
4. LPA(16:1(9Z)/0:0) + gamma-Linolenoyl-CoA => Coenzyme A + PA(16:1(9Z)/18:3(6Z,9Z,12Z)); catalysed by 1-acyl-sn-glycerol-3-phosphate acyltransferase alpha (AGPAT1)
5. PA(16:1(9Z)/18:3(6Z,9Z,12Z)) + Water => DG(16:1(9Z)/18:3(6Z,9Z,12Z)/0:0) + Phosphate; catalysed by Lipin 1 (LPIN1)
6. DG(16:1(9Z)/18:3(6Z,9Z,12Z)/0:0) + Eicosadienoyl-CoA => Coenzyme A + TG(16:1(9Z)/18:3(6Z,9Z,12Z)/20:2(11Z,14Z)); catalysed by Diacylglycerol O-acyltransferase 1 (DGAT1)

## Linked pathways
Glycolysis via Dihydroxyacetone phosphate

Pathway: De Novo Triacylglycerol Biosynthesis TG(16:1(9Z)/18:3(6Z,9Z,12Z)/20:2(11Z,14Z)) (SMP0074342, PW075358)